One subsystem of AGORA2 Burkholderia cenocepacia HI2424, a genome-scale metabolic model of Burkholderia cenocepacia HI2424, version 2.01: 3 reactions and 2 genes.

1. 2-chloro-2,5-dihydro-5-oxofuran-2-acetate lyase (decyclizing)
   2-Chloro-cis,cis-muconate + proton <-> Hydrochloric Acid + trans-4-Carboxymethylenebut-2-en-4-olide  (cytosol)
   Genes: WP_011549181.1

2. (2R)-2-chloro-2,5-dihydro-5-oxofuran-2-acetate lyase (ring-opening)
   2-Chloro-2,5-dihydro-5-oxofuran-2-acetate <-> 3-Chloro-cis,cis-muconate + proton  (cytosol)
   Genes: WP_011549181.1

3. 3-chlorocatechol:oxygen 1,2-oxidoreductase (decyclizing)
   3-Chlorocatechol + O2 <-> 3-Chloro-2-hydroxymuconic semialdehyde + proton  (cytosol)
   Genes: BCEN2424_RS33230

Genes: WP_011549181.1, BCEN2424_RS33230

Subsystem: Chlorocyclohexane and chlorobenzene degradation